1262993.0 (lanl/friendlyNets): Glycine, serine and threonine metabolism
Organism: Firmicutes bacterium CAG:791
16 reactions and 19 genes.
The model file names no subsystems; reactions are grouped by the subsystem or pathway that their identifiers have in BiGG, VMH, KEGG or MetaCyc, so a group may be only a fragment of its pathway.

reaction | equation | compartment | EC | gene rule | PMID
rxn00337_c0: ATP:L-aspartate 4-phosphotransferase | ATP + L-Aspartate ⇌ 4-Phospho-L-aspartate + ADP | cytosol | 2.7.2.4 | CCX66396.1 | -
rxn01643_c0: L-Aspartate-4-semialdehyde:NADP+ oxidoreductase (phosphorylating) | NADPH + H+ + 4-Phospho-L-aspartate → NADP + Phosphate + L-Aspartate4-semialdehyde | cytosol | 1.2.1.11 | CCX63485.1 | -
rxn01301_c0: L-Homoserine:NAD+ oxidoreductase | L-Homoserine + NAD ⇌ NADH + H+ + L-Aspartate4-semialdehyde | cytosol | 1.1.1.3 | CCX66394.1 | -
rxn01302_c0: L-Homoserine:NADP+ oxidoreductase | NADP + L-Homoserine ⇌ NADPH + H+ + L-Aspartate4-semialdehyde | cytosol | 1.1.1.3 | CCX66394.1 | -
rxn00692_c0: 5,10-Methylenetetrahydrofolate:glycine hydroxymethyltransferase | 5-10-Methylenetetrahydrofolate + H2O + Glycine ⇌ Tetrahydrofolate + L-Serine | cytosol | 2.1.2.1 | CCX65217.1 | -
rxn00165_c0: L-serine ammonia-lyase | L-Serine → NH3 + Pyruvate | cytosol | 4.2.1.13, 4.3.1.17, 4.3.1.19 | CCX64862.1 or (CCX64577.1 and CCX64576.1) | -
rxn01964_c0: L-serine hydro-lyase [adding 1-C-(indol-3-yl)glycerol 3-phosphate; L-tryptophan and glyceraldehyde-3-phosphate-forming] | L-Serine + Indoleglycerol phosphate → H2O + L-Tryptophan + Glyceraldehyde3-phosphate | cytosol | 4.2.1.20 | CCX64562.1 and CCX64563.1 | -
rxn15167_c0: L-serine hydro-lyase (adding homocysteine; L-cystathionine-forming) | L-Serine + Homocysteine ⇌ (2R)-2-azaniumyl-4-{[(2R)-2-azaniumyl-2-carboxylatoethyl]sulfanyl}butanoate + H2O | cytosol | 4.2.1.22 | CCX64571.1 | -
rxn01300_c0: ATP:L-homoserine O-phosphotransferase | ATP + L-Homoserine → O-Phospho-L-homoserine + ADP + H+ | cytosol | 2.7.1.39 | CCX65591.1 | -
rxn01069_c0: O-phospho-L-homoserine phosphate-lyase (adding water;L-threonine-forming) | H2O + O-Phospho-L-homoserine → Phosphate + L-Threonine | cytosol | 4.2.3.1, 4.2.99.2 | CCX67173.1 | -
rxn00737_c0: L-threonine ammonia-lyase (2-oxobutanoate-forming) | L-Threonine → 2-Oxobutyrate + NH3 | cytosol | 4.3.1.19 | CCX64862.1 | -
rxn00420_c0: O-phospho-L-serine phosphohydrolase | phosphoserine + H2O → Phosphate + L-Serine | cytosol | 3.1.3.3 | CCX65591.1 | -
rxn01101_c0: 3-Phospho-D-glycerate:NAD+ 2-oxidoreductase | NAD + 3-Phosphoglycerate ⇌ 3-Phosphonooxypyruvate + NADH + H+ | cytosol | 1.1.1.95 | CCX63478.1 or CCX63417.1 or CCX64232.1 or CCX63488.1 | -
rxn02914_c0: 3-Phosphoserine:2-oxoglutarate aminotransferase | 2-Oxoglutarate + phosphoserine ⇌ L-Glutamate + 3-Phosphonooxypyruvate | cytosol | 2.6.1.52 | CCX63489.1 | -
rxn10770_c0: choline dehydrogenase | NAD + Choline ⇌ Betaine aldehyde + NADH + H+ | cytosol | 1.1.1.1 | CCX67158.1 or CCX64118.1 | -
rxn00599_c0: Succinyl-CoA:glycine C-succinyl-transferase(decarboxylating) | Glycine + H+ + Succinyl-CoA → CoA + CO2 + 5-Aminolevulinate | cytosol | 2.3.1.37 | - | -